One subsystem of Lactobacillus reuteri mlc3 (Tjmoutinho/Lactobacillus), a genome-scale metabolic model of Limosilactobacillus reuteri subsp. pararodentium: 12 reactions and 14 genes.
The model file names no subsystems; reactions are grouped by the subsystem or pathway that their identifiers have in BiGG, VMH, KEGG or MetaCyc, so a group may be only a fragment of its pathway.

1. ATP:L-aspartate 4-phosphotransferase, EC 2.7.2.4
   ATP + L-Aspartate ⇌ ADP + 4-Phospho-L-aspartate  (cytosol)
   Genes: 863369_._3_._peg_._1826

2. L-Aspartate-4-semialdehyde:NADP+ oxidoreductase (phosphorylating), EC 1.2.1.11
   NADPH + H+ + 4-Phospho-L-aspartate → NADP + Phosphate + L-Aspartate4-semialdehyde  (cytosol)
   Genes: 863369_._3_._peg_._1819 or 863369_._3_._peg_._1819

3. ATP:(R)-glycerate 3-phosphotransferase, EC 2.7.1.31
   ATP + Glycerate ⇌ ADP + H+ + 3-Phosphoglycerate  (cytosol)
   Genes: 863369_._3_._peg_._1818

4. rxn12191, EC 1.1.1.-, 1.1.1.1
   NADP + Choline ⇌ NADPH + H+ + Betaine aldehyde  (cytosol)
   Genes: 863369_._3_._peg_._1351 or 863369_._3_._peg_._1863 or 863369_._3_._peg_._1911 or 863369_._3_._peg_._532

5. choline dehydrogenase, EC 1.1.1.1
   NAD + Choline ⇌ NADH + H+ + Betaine aldehyde  (cytosol)
   Genes: 863369_._3_._peg_._1351 or 863369_._3_._peg_._1863 or 863369_._3_._peg_._1911 or 863369_._3_._peg_._532

6. L-cystathionine cysteine-lyase (deaminating; 2-oxobutanoate-forming), EC 4.4.1.1
   H2O + Cystathionine → NH3 + L-Cysteine + 2-Oxobutyrate  (cytosol)
   Genes: 863369_._3_._peg_._1323

7. L-serine hydro-lyase (adding hydrogen sulfide, L-cysteine-forming), EC 4.2.1.22
   L-Serine + H+ + H2S ⇌ H2O + L-Cysteine  (cytosol)
   Genes: 863369_._3_._peg_._1566

8. L-threonine acetaldehyde-lyase (glycine-forming), EC 4.1.2.5
   Glycine + Acetaldehyde → L-Threonine  (cytosol)

9. L-serine ammonia-lyase, EC 4.2.1.13, 4.3.1.17, 4.3.1.19
   L-Serine → NH3 + Pyruvate  (cytosol)
   Genes: 863369_._3_._peg_._1253 and 863369_._3_._peg_._1254

10. 5,10-Methylenetetrahydrofolate:glycine hydroxymethyltransferase, EC 2.1.2.1
   H2O + Glycine + 5-10-Methylenetetrahydrofolate ⇌ L-Serine + Tetrahydrofolate  (cytosol)
   Genes: 863369_._3_._peg_._253

11. L-serine hydro-lyase [adding 1-C-(indol-3-yl)glycerol 3-phosphate; L-tryptophan and glyceraldehyde-3-phosphate-forming], EC 4.2.1.20
   L-Serine + Indoleglycerol phosphate → H2O + L-Tryptophan + Glyceraldehyde3-phosphate  (cytosol)
   Genes: 863369_._3_._peg_._1086

12. S-aminomethyldihydrolipoylprotein:(6S)-tetrahydrofolate aminomethyltransferase (ammonia-forming), EC 2.1.2.10
   Tetrahydrofolate + S-Aminomethyldihydrolipoylprotein → NH3 + 5-10-Methylenetetrahydrofolate + Dihydrolipolprotein  (cytosol)
   Genes: 863369_._3_._peg_._472

Subsystem: Glycine, serine and threonine metabolism